Organism: Homo sapiens
Category: Metabolite Pathway / Metabolic

Summary
A triglyceride (TG, triacylglycerol, TAG, or triacylglyceride) is an ester derived from glycerol and three fatty acids. Triglycerides are the main constituents of body fat in humans and other animals, as well as vegetable fat. They are also present in the blood to enable the bidirectional transference of adipose fat and blood glucose from the liver, and are a major component of human skin oils. (Wikipedia) De novo biosynthesis of triglycerides is also known as the phosphatidic acid pathway, and it is mainly associated with the liver and adipose tissue. All membrane-localized enzymes are coloured dark green in the image. First, dihydroxyacetone phosphate (or glycerone phosphate) from glycolysis is used by the cytosolic enzyme glycerol-3-phosphate dehydrogenase [NAD(+)] to synthesize sn-glycerol 3-phosphate. Second, the mitochondrial outer membrane enzyme glycerol-3-phosphate acyltransferase esterifies an acyl-group to the sn-1 position of sn-glycerol 3-phosphate to form 1-acyl-sn-glycerol 3-phosphate (lysophosphatidic acid or LPA). The next three steps are localized to the endoplasmic reticulum membrane. The enzyme 1-acyl-sn-glycerol-3-phosphate acyltransferase converts LPA into phosphatidic acid (1,2-diacyl-sn-glycerol 3-phosphate) by esterifying an acyl-group to the sn-2 position of the glycerol backbone. Next, magnesium-dependent phosphatidate phosphatase catalyzes the conversion of phosphatidic acid into diacylglycerol. Last, the enzyme diacylglycerol O-acyltransferase synthesizes triacylglycerol from diacylglycerol and a fatty acyl-CoA.

Reactions and transport
1. NADH + Dihydroxyacetone phosphate + Hydrogen Ion => NAD + Glycerol 3-phosphate; catalyst: Glycerol-3-phosphate dehydrogenase [NAD(+)], cytoplasmic (GPD1)
2. Gondoyl-CoA + Glycerol 3-phosphate => Coenzyme A + LPA(20:1(11Z)/0:0); catalyst: Glycerol-3-phosphate acyltransferase 1, mitochondrial (GPAM)
3. Osbondoyl-CoA + LPA(20:1(11Z)/0:0) => Coenzyme A + PA(20:1(11Z)/22:5(4Z,7Z,10Z,13Z,16Z)); catalyst: 1-acyl-sn-glycerol-3-phosphate acyltransferase alpha (AGPAT1)
4. Water + PA(20:1(11Z)/22:5(4Z,7Z,10Z,13Z,16Z)) => DG(20:1(11Z)/22:5(4Z,7Z,10Z,13Z,16Z)/0:0) + Phosphate; catalyst: Phosphatidate phosphatase LPIN1 (LPIN1)
5. DG(20:1(11Z)/22:5(4Z,7Z,10Z,13Z,16Z)/0:0) + Arachidonyl-CoA => Coenzyme A + TG(20:1(11Z)/22:5(4Z,7Z,10Z,13Z,16Z)/20:4(5Z,8Z,11Z,14Z)); catalyst: Diacylglycerol O-acyltransferase 1 (DGAT1)

Linked pathways
Glycolysis via Dihydroxyacetone phosphate

Proteins
Glycerol-3-phosphate acyltransferase 1, mitochondrial (GPAM, Q9HCL2); Glycerol-3-phosphate dehydrogenase [NAD(+)], cytoplasmic (GPD1, P21695); 1-acyl-sn-glycerol-3-phosphate acyltransferase alpha (AGPAT1, Q99943); Diacylglycerol O-acyltransferase 1 (DGAT1, O75907); Phosphatidate phosphatase LPIN1 (LPIN1, Q14693)

Metabolites
Arachidonyl-CoA; Coenzyme A; DG(20:1(11Z)/22:5(4Z,7Z,10Z,13Z,16Z)/0:0); Dihydroxyacetone phosphate; Glycerol 3-phosphate; Gondoyl-CoA; Hydrogen Ion; LPA(20:1(11Z)/0:0); NAD; NADH; Osbondoyl-CoA; PA(20:1(11Z)/22:5(4Z,7Z,10Z,13Z,16Z)); Phosphate; TG(20:1(11Z)/22:5(4Z,7Z,10Z,13Z,16Z)/20:4(5Z,8Z,11Z,14Z)); Water

References
PMID 18238778, PMID 21873652, PMID 16214399, PMID 8944226, PMID 24549054, PMID 7772607, PMID 14702039, PMID 17974005

Pathway: De Novo Triacylglycerol Biosynthesis TG(20:1(11Z)/22:5(4Z,7Z,10Z,13Z,16Z)/20:4(5Z,8Z,11Z,14Z)) (SMP0022888, PW023763)